(S)-propane-1,2-diol degradation in an organism or community that the file does not name
Subsystem of GCA_010120595.1 (dienerlab/2026_strain_course), a genome-scale metabolic model of an organism or community that the file does not name. It holds 6 reactions and 3 genes.

1. ATP:acetate phosphotransferase, EC 2.7.2.1
   ATP + Acetate <-> ADP + Acetylphosphate  (cytosol)
   Genes: CP038020_1_228
   KEGG R00315; MetaNetX MNXR95269

2. propanoyl-CoA:phosphate propanoyltransferase, EC 2.3.1.222
   Phosphate + Propionyl-CoA <-> CoA + Propionyl phosphate  (cytosol)
   Genes: CP038020_1_2014
   KEGG R00921; MetaNetX MNXR102416

3. ATP:propanoate phosphotransferase, EC 2.7.2.15, 2.7.2.1
   ATP + Propionate <-> ADP + Propionyl phosphate  (cytosol)
   Genes: CP038020_1_228
   KEGG R01353; MetaNetX MNXR106946

4. Glycerol:NAD+ oxidoreductase, EC 1.1.1.21
   NAD + Glycerol <-> H+ + NADH + D-Glyceraldehyde  (cytosol)
   Genes: CP038020_1_1921
   KEGG R01036; MetaNetX MNXR95709

5. ATP:butanoate 1-phosphotransferase, EC 2.7.2.7, 2.7.2.1, 2.7.2.15, 2.7.2.14
   ATP + Butyrate <-> ADP + Butanoylphosphate  (cytosol)
   KEGG R01688; MetaNetX MNXR107122

6. ATP:branched-chain-fatty-acid 1-phosphotransferase, EC 2.7.2.7, 2.7.2.1, 2.7.2.15, 2.7.2.14
   H+ + ATP + Isobutyrate <-> ADP + 2-Methylpropionyl phosphate  (cytosol)
   KEGG R04002; MetaNetX MNXR108581

Genes: CP038020_1_228, CP038020_1_2014, CP038020_1_1921